One subsystem of Draft network merged draft, a genome-scale metabolic model of Ralstonia pseudosolanacearum GMI1000: 10 reactions.
The model file names no subsystems; reactions are grouped by the subsystem or pathway that their identifiers have in BiGG, VMH, KEGG or MetaCyc, so a group may be only a fragment of its pathway.

1. L-aminoadipate-semialdehyde dehydrogenase (NADH), EC 1.2.1.31
   NAD+ + L 2 Aminoadipate 6 semialdehyde C6H11NO3 + H2O => 2 H+ + NADH + L 2 Aminoadipate C6H10NO4  (cytosol)

2. 5-aminopentanoate:2-oxoglutarate aminotransferase, EC 2.6.1.48
   5-Aminopentanoate + 2-Oxoglutarate <=> 5-Oxopentanoate + L-Glutamate  (cytosol)

3. Glutarate-semialdehyde:NAD+ oxidoreductase, EC 1.2.1.20
   5-Oxopentanoate + NAD+ + H2O <=> 2 H+ + NADH + Glutarate  (cytosol)

4. D Lysine2 oxoglutarate aminotransferase
   D-Lysine + 2-Oxoglutarate <=> 6-Amino-2-oxohexanoate + D-Glutamate  (cytosol)

5. PPD2CSPp spontaneous cyclization reaction
   6-Amino-2-oxohexanoate <=> Delta1-Piperideine-2-carboxylate + H2O  (cytosol)

6. L Pipecolateoxygen 1 6 oxidoreductase, EC 1.5.3.7
   O2 + L-pipecolic acid; piperidine-2-carboxylic acid => Hydrogen peroxide + H+ + 2,3,4,5-Tetrahydropyridine-2-carboxylate  (cytosol)

7. 4-trimethylaminobutyraldehyde dehydrogenase, EC 1.2.1.47
   4-Trimethylammoniobutanal + NAD+ + H2O => 2 H+ + NADH + 4-Trimethylammoniobutanoate  (cytosol)

8. 2 Oxoadipatelipoamde 2 oxidoreductase decarboxylating and acceptor succinylating, EC 1.2.4.2
   2 Oxoadipate C6H6O5 + H+ + Lipoamide C8H15NOS2 => CO2 + S-Glutaryldihydrolipoamide  (cytosol)

9. Glutaryl CoAdihydrolipoamide S succinyltransferase, EC 2.3.1.61
   S-Glutaryldihydrolipoamide + CoA => Glutaryl-CoA mitochondria + Dihydrolipoamide C8H17NOS2  (cytosol)

10. Glutaryl-CoA dehydrogenase (citosol), EC 1.3.8.6, 1.3.99.7
   H+ + FAD + Glutaryl-CoA mitochondria => CO2 + FADH2 + Crotonoyl-CoA  (cytosol)

Subsystem: Lysine metabolism